Pathway: Metabolic pathways - Shewanella baltica OS155 (part 3 of 8)
KEGG pathway sbl01100
Organism: Shewanella baltica OS155 (Prokaryotes > Bacteria > other Gammaproteobacteria > Shewanella)
The steps and any description are KEGG's general ones. This genome's genes are matched to them by orthology.

[Deoxyribonucleotide biosynthesis, ADP/GDP/CDP/UDP => dATP/dGTP/dCTP/dUTP (module M00053, complete in this genome)]
3) New starting compound: GDP <=> dGDP. dGDP + Thioredoxin disulfide + H2O <=> GDP + Thioredoxin (R02019, EC 1.17.4.1). Catalysed by ribonucleoside-diphosphate reductase alpha chain: Sbal_2059; ribonucleoside-diphosphate reductase beta chain: Sbal_2058.
4) dGDP <=> dGTP. ATP + dGDP <=> ADP + dGTP (R01857, EC 2.7.4.6). Catalysed by nucleoside-diphosphate kinase: Sbal_2389.
5) New starting compound: CDP <=> dCDP. dCDP + Thioredoxin disulfide + H2O <=> Thioredoxin + CDP (R02024, EC 1.17.4.1). Catalysed by ribonucleoside-diphosphate reductase alpha chain: Sbal_2059; ribonucleoside-diphosphate reductase beta chain: Sbal_2058.
6) dCDP <=> dCTP. ATP + dCDP <=> ADP + dCTP (R02326, EC 2.7.4.6). Catalysed by nucleoside-diphosphate kinase: Sbal_2389.
7) New starting compound: UDP <=> dUDP. dUDP + Thioredoxin disulfide + H2O <=> Thioredoxin + UDP (R02018, EC 1.17.4.1). Catalysed by ribonucleoside-diphosphate reductase alpha chain: Sbal_2059; ribonucleoside-diphosphate reductase beta chain: Sbal_2058.
8) dUDP <=> dUTP. ATP + dUDP <=> ADP + dUTP (R02331, EC 2.7.4.6). Catalysed by nucleoside-diphosphate kinase: Sbal_2389.

[Gluconeogenesis, oxaloacetate => fructose-6P (module M00003, complete in this genome)]
1) Oxaloacetate <=> Phosphoenolpyruvate. ATP + Oxaloacetate <=> ADP + Phosphoenolpyruvate + CO2 (R00341, EC 4.1.1.49). Catalysed by phosphoenolpyruvate carboxykinase (ATP): Sbal_4210.
2) Phosphoenolpyruvate <=> 2-Phospho-D-glycerate. 2-Phospho-D-glycerate <=> Phosphoenolpyruvate + H2O (R00658, EC 4.2.1.11). Catalysed by enolase 1/2/3: Sbal_3127.
3) 2-Phospho-D-glycerate <=> 3-Phospho-D-glycerate (R01518, EC 5.4.2.12). Catalysed by 2,3-bisphosphoglycerate-independent phosphoglycerate mutase: Sbal_4332.
4) 3-Phospho-D-glycerate <=> 3-Phospho-D-glyceroyl phosphate. ATP + 3-Phospho-D-glycerate <=> ADP + 3-Phospho-D-glyceroyl phosphate (R01512, EC 2.7.2.3). Catalysed by phosphoglycerate kinase: Sbal_0829.
5) 3-Phospho-D-glyceroyl phosphate <=> D-Glyceraldehyde 3-phosphate. D-Glyceraldehyde 3-phosphate + Orthophosphate + NAD+ <=> 3-Phospho-D-glyceroyl phosphate + NADH + H+ (R01061, EC 1.2.1.12). Catalysed by glyceraldehyde 3-phosphate dehydrogenase (phosphorylating): Sbal_2216, Sbal_2218, Sbal_4502, Sbal_4504.
6) D-Glyceraldehyde 3-phosphate <=> Glycerone phosphate (R01015, EC 5.3.1.1). Catalysed by triosephosphate isomerase (TIM): Sbal_3243.
7) Glycerone phosphate + D-Glyceraldehyde 3-phosphate <=> D-Fructose 1,6-bisphosphate. D-Fructose 1,6-bisphosphate <=> Glycerone phosphate + D-Glyceraldehyde 3-phosphate (R01068, EC 4.1.2.13). Catalysed by fructose-bisphosphate aldolase, class II: Sbal_0830.
8) D-Fructose 1,6-bisphosphate <=> D-Fructose 6-phosphate. D-Fructose 1,6-bisphosphate + H2O <=> D-Fructose 6-phosphate + Orthophosphate (R00762, EC 3.1.3.11). Catalysed by fructose-1,6-bisphosphatase I: Sbal_0784.

[Ubiquinone biosynthesis, O2-independent, prokaryotes, chorismate (+ polyprenyl-PP) => ubiquinol (module M00989, complete in this genome)]
1) Chorismate <=> 4-Hydroxybenzoate. Reaction R01302 (Sbal_4229), as in step 1 of module M00117.
2) 4-Hydroxybenzoate + all-trans-Polyprenyl diphosphate <=> 4-Hydroxy-3-polyprenylbenzoate. Reaction R05000 (Sbal_0442), as in step 2 of module M00117.
3) 4-Hydroxy-3-polyprenylbenzoate <=> 2-Polyprenylphenol. Reaction R04985 (Sbal_0465, Sbal_0720), as in step 3 of module M00117.
4) 2-Polyprenylphenol <=> 2-Polyprenyl-6-hydroxyphenol. 2-Polyprenylphenol + Prephenate + Acceptor <=> 2-Polyprenyl-6-hydroxyphenol + Phenylpyruvate + CO2 + Reduced acceptor (R13439, EC 1.97.1.15). Catalysed by 2-(all-trans-polyprenyl)phenol 6-hydroxylase (prephenate) UbiU: Sbal_3202; 2-(all-trans-polyprenyl)phenol 6-hydroxylase (prephenate) UbiV: Sbal_3203.
5) 2-Polyprenyl-6-hydroxyphenol <=> 2-Polyprenyl-6-methoxyphenol. Reaction R08769 (Sbal_2061), as in step 5 of module M00117.
6) 2-Polyprenyl-6-methoxyphenol <=> 2-Methoxy-6-all-trans-polyprenyl-1,4-benzoquinol. 2-Polyprenyl-6-methoxyphenol + Prephenate + Acceptor <=> 2-Methoxy-6-all-trans-polyprenyl-1,4-benzoquinol + Phenylpyruvate + CO2 + Reduced acceptor (R13440, EC 1.97.1.15). Catalysed by 2-(all-trans-polyprenyl)phenol 6-hydroxylase (prephenate) UbiU: Sbal_3202; 2-(all-trans-polyprenyl)phenol 6-hydroxylase (prephenate) UbiV: Sbal_3203.
7) 2-Methoxy-6-all-trans-polyprenyl-1,4-benzoquinol <=> 5-Methoxy-2-methyl-3-(all-trans-polyprenyl)benzene-1,4-diol. Reaction R09737 (Sbal_3895), as in step 7 of module M00117.
8) 5-Methoxy-2-methyl-3-(all-trans-polyprenyl)benzene-1,4-diol <=> 3-Demethylubiquinol. 5-Methoxy-2-methyl-3-(all-trans-polyprenyl)benzene-1,4-diol + Prephenate + Acceptor <=> 3-Demethylubiquinol + Phenylpyruvate + CO2 + Reduced acceptor (R13441, EC 1.97.1.15). Catalysed by 2-(all-trans-polyprenyl)phenol 6-hydroxylase (prephenate) UbiU: Sbal_3202; 2-(all-trans-polyprenyl)phenol 6-hydroxylase (prephenate) UbiV: Sbal_3203.
9) 3-Demethylubiquinol <=> Ubiquinol. Reaction R12657 (Sbal_2061), as in step 9 of module M00117.

[Methylcitrate cycle (module M00982, complete in this genome)]
1) Oxaloacetate + Propanoyl-CoA <=> 2-Methylcitrate. 2-Methylcitrate + CoA <=> Propanoyl-CoA + Oxaloacetate + H2O (R00931, EC 2.3.3.5). Catalysed by 2-methylcitrate synthase: Sbal_4048.
2) 2-Methylcitrate <=> 2-Methyl-trans-aconitate. 2-Methylcitrate <=> 2-Methyl-trans-aconitate + H2O (R11263, EC 4.2.1.117). Catalysed by 2-methylcitrate dehydratase (2-methyl-trans-aconitate forming): Sbal_4049.
3) 2-Methyl-trans-aconitate <=> (Z)-But-2-ene-1,2,3-tricarboxylate (R11264, EC 5.3.3.-). Catalysed by 2-methylaconitate isomerase: Sbal_4050.
4) (Z)-But-2-ene-1,2,3-tricarboxylate <=> (2S,3R)-3-Hydroxybutane-1,2,3-tricarboxylate. (2S,3R)-3-Hydroxybutane-1,2,3-tricarboxylate <=> (Z)-But-2-ene-1,2,3-tricarboxylate + H2O (R04425, EC 4.2.1.99). Catalysed by aconitate hydratase 2 / 2-methylisocitrate dehydratase: Sbal_3905.
5) (2S,3R)-3-Hydroxybutane-1,2,3-tricarboxylate <=> Succinate. (2S,3R)-3-Hydroxybutane-1,2,3-tricarboxylate <=> Pyruvate + Succinate (R00409, EC 4.1.3.30). Catalysed by isocitrate/methylisocitrate lyase: Sbal_1317; methylisocitrate lyase: Sbal_4047.
6) Succinate <=> Fumarate. Reaction R02164 (Sbal_3750, Sbal_3935, Sbal_2517, Sbal_2516, Sbal_2519, Sbal_2518, Sbal_3751, Sbal_3934, Sbal_3749, Sbal_3936, Sbal_3937), as in step 8 of module M00009.
7) Fumarate <=> (S)-Malate. Reaction R01082 (Sbal_1918, Sbal_3801), as in step 9 of module M00009.
8) (S)-Malate <=> Oxaloacetate. Reaction R00342 (Sbal_0609), as in step 10 of module M00009.

[Shikimate pathway, phosphoenolpyruvate + erythrose-4P => chorismate (module M00022, complete in this genome)]
1) Phosphoenolpyruvate + D-Erythrose 4-phosphate <=> 2-Dehydro-3-deoxy-D-arabino-heptonate 7-phosphate. Phosphoenolpyruvate + D-Erythrose 4-phosphate + H2O <=> 2-Dehydro-3-deoxy-D-arabino-heptonate 7-phosphate + Orthophosphate (R01826, EC 2.5.1.54). Catalysed by 3-deoxy-7-phosphoheptulonate synthase: Sbal_0801, Sbal_1214, Sbal_2490.
2) 2-Dehydro-3-deoxy-D-arabino-heptonate 7-phosphate <=> 3-Dehydroquinate. 2-Dehydro-3-deoxy-D-arabino-heptonate 7-phosphate <=> 3-Dehydroquinate + Orthophosphate (R03083, EC 4.2.3.4). Catalysed by 3-dehydroquinate synthase: Sbal_4112.
3) 3-Dehydroquinate <=> 3-Dehydroshikimate. 3-Dehydroquinate <=> 3-Dehydroshikimate + H2O (R03084, EC 4.2.1.10). Catalysed by 3-dehydroquinate dehydratase II: Sbal_0470.
4) 3-Dehydroshikimate <=> Shikimate. Shikimate + NADP+ <=> 3-Dehydroshikimate + NADPH + H+ (R02413, EC 1.1.1.25). Catalysed by shikimate dehydrogenase: Sbal_0040.
5) Shikimate <=> Shikimate 3-phosphate. ATP + Shikimate <=> ADP + Shikimate 3-phosphate (R02412, EC 2.7.1.71). Catalysed by shikimate kinase: Sbal_4113.
6) Shikimate 3-phosphate <=> 5-O-(1-Carboxyvinyl)-3-phosphoshikimate. Phosphoenolpyruvate + Shikimate 3-phosphate <=> Orthophosphate + 5-O-(1-Carboxyvinyl)-3-phosphoshikimate (R03460, EC 2.5.1.19). Catalysed by 3-phosphoshikimate 1-carboxyvinyltransferase: Sbal_2068.
7) 5-O-(1-Carboxyvinyl)-3-phosphoshikimate <=> Chorismate. 5-O-(1-Carboxyvinyl)-3-phosphoshikimate <=> Chorismate + Orthophosphate (R01714, EC 4.2.3.5). Catalysed by chorismate synthase: Sbal_2752.

[Pyridoxal phosphate biosynthesis, erythrose-4P => pyridoxal-P (module M00124, complete in this genome)]
1) D-Erythrose 4-phosphate <=> 4-Phospho-D-erythronate. D-Erythrose 4-phosphate + NAD+ + H2O <=> 4-Phospho-D-erythronate + NADH + H+ (R01825, EC 1.2.1.72). Catalysed by D-erythrose 4-phosphate dehydrogenase: Sbal_0828.
2) 4-Phospho-D-erythronate <=> 2-Oxo-3-hydroxy-4-phosphobutanoate. 4-Phospho-D-erythronate + NAD+ <=> 2-Oxo-3-hydroxy-4-phosphobutanoate + NADH + H+ (R04210, EC 1.1.1.290). Catalysed by erythronate-4-phosphate dehydrogenase: Sbal_2745.
3) 2-Oxo-3-hydroxy-4-phosphobutanoate <=> O-Phospho-4-hydroxy-L-threonine. O-Phospho-4-hydroxy-L-threonine + 2-Oxoglutarate <=> 2-Oxo-3-hydroxy-4-phosphobutanoate + L-Glutamate (R05085, EC 2.6.1.52). Catalysed by phosphoserine aminotransferase: Sbal_2063.
4) O-Phospho-4-hydroxy-L-threonine <=> 2-Amino-3-oxo-4-phosphonooxybutyrate. O-Phospho-4-hydroxy-L-threonine + NAD+ <=> 2-Amino-3-oxo-4-phosphonooxybutyrate + NADH + H+ (R05681, EC 1.1.1.262). Catalysed by 4-hydroxythreonine-4-phosphate dehydrogenase: Sbal_0978.
5) 2-Amino-3-oxo-4-phosphonooxybutyrate <=> 3-Amino-2-oxopropyl phosphate. 2-Amino-3-oxo-4-phosphonooxybutyrate <=> 3-Amino-2-oxopropyl phosphate + CO2 (R07406, EC 1.1.1.262). Catalysed by 4-hydroxythreonine-4-phosphate dehydrogenase: Sbal_0978.
6) 3-Amino-2-oxopropyl phosphate <=> Pyridoxine phosphate. 3-Amino-2-oxopropyl phosphate + 1-Deoxy-D-xylulose 5-phosphate <=> Pyridoxine phosphate + Orthophosphate + 2 H2O (R05838, EC 2.6.99.2). Catalysed by pyridoxine 5-phosphate synthase: Sbal_1204.
7) Pyridoxine phosphate <=> Pyridoxal phosphate. Pyridoxine phosphate + Oxygen <=> Hydrogen peroxide + Pyridoxal phosphate (R00278, EC 1.4.3.5). Catalysed by pyridoxamine 5'-phosphate oxidase: Sbal_1770.

[UDP-MurNAc biosynthesis, Fru-6P => UDP-MurNAc (module M00995, complete in this genome)]
1) D-Fructose 6-phosphate <=> D-Glucosamine 6-phosphate. L-Glutamine + D-Fructose 6-phosphate <=> L-Glutamate + D-Glucosamine 6-phosphate (R00768, EC 2.6.1.16). Catalysed by glutamine---fructose-6-phosphate transaminase (isomerizing): Sbal_1085, Sbal_4361.
2) D-Glucosamine 6-phosphate <=> alpha-D-Glucosamine 1-phosphate. alpha-D-Glucosamine 1-phosphate <=> D-Glucosamine 6-phosphate (R02060, EC 5.4.2.10). Catalysed by phosphoglucosamine mutase: Sbal_3244.
3) alpha-D-Glucosamine 1-phosphate <=> N-Acetyl-alpha-D-glucosamine 1-phosphate. Acetyl-CoA + alpha-D-Glucosamine 1-phosphate <=> CoA + N-Acetyl-alpha-D-glucosamine 1-phosphate (R05332, EC 2.3.1.157). Catalysed by bifunctional UDP-N-acetylglucosamine pyrophosphorylase / glucosamine-1-phosphate N-acetyltransferase: Sbal_4364.
4) N-Acetyl-alpha-D-glucosamine 1-phosphate <=> UDP-N-acetyl-alpha-D-glucosamine. UTP + N-Acetyl-alpha-D-glucosamine 1-phosphate <=> Diphosphate + UDP-N-acetyl-alpha-D-glucosamine (R00416, EC 2.7.7.23). Catalysed by bifunctional UDP-N-acetylglucosamine pyrophosphorylase / glucosamine-1-phosphate N-acetyltransferase: Sbal_4364.
5) UDP-N-acetyl-alpha-D-glucosamine <=> UDP-N-acetyl-3-(1-carboxyvinyl)-D-glucosamine. Phosphoenolpyruvate + UDP-N-acetyl-alpha-D-glucosamine <=> UDP-N-acetyl-3-(1-carboxyvinyl)-D-glucosamine + Orthophosphate (R00660, EC 2.5.1.7). Catalysed by UDP-N-acetylglucosamine 1-carboxyvinyltransferase: Sbal_3656.
6) UDP-N-acetyl-3-(1-carboxyvinyl)-D-glucosamine <=> UDP-N-acetylmuramate. UDP-N-acetylmuramate + NAD+ <=> UDP-N-acetyl-3-(1-carboxyvinyl)-D-glucosamine + NADH + H+ (R03191, EC 1.3.1.98). Catalysed by UDP-N-acetylmuramate dehydrogenase: Sbal_4175. Alternatively: UDP-N-acetylmuramate + NADP+ <=> UDP-N-acetyl-3-(1-carboxyvinyl)-D-glucosamine + NADPH + H+ (R03192, EC 1.3.1.98). Catalysed by UDP-N-acetylmuramate dehydrogenase: Sbal_4175.

[Tryptophan biosynthesis, chorismate => tryptophan (module M00023, complete in this genome)]
1) Chorismate <=> Anthranilate. Chorismate + Ammonia <=> Anthranilate + Pyruvate + H2O (R00985, EC 4.1.3.27). Catalysed by anthranilate synthase component I: Sbal_2701; anthranilate synthase component II: Sbal_2702. Alternatively: Chorismate + L-Glutamine <=> Anthranilate + Pyruvate + L-Glutamate (R00986, EC 4.1.3.27). Catalysed by anthranilate synthase component I: Sbal_2701; anthranilate synthase component II: Sbal_2702.
2) Anthranilate <=> N-(5-Phospho-D-ribosyl)anthranilate. N-(5-Phospho-D-ribosyl)anthranilate + Diphosphate <=> Anthranilate + 5-Phospho-alpha-D-ribose 1-diphosphate (R01073, EC 2.4.2.18). Catalysed by anthranilate phosphoribosyltransferase: Sbal_2703.
3) N-(5-Phospho-D-ribosyl)anthranilate <=> 1-(2-Carboxyphenylamino)-1-deoxy-D-ribulose 5-phosphate (R03509, EC 5.3.1.24). Catalysed by indole-3-glycerol phosphate synthase / phosphoribosylanthranilate isomerase: Sbal_2704.
4) 1-(2-Carboxyphenylamino)-1-deoxy-D-ribulose 5-phosphate <=> Indoleglycerol phosphate. 1-(2-Carboxyphenylamino)-1-deoxy-D-ribulose 5-phosphate <=> Indoleglycerol phosphate + CO2 + H2O (R03508, EC 4.1.1.48). Catalysed by indole-3-glycerol phosphate synthase / phosphoribosylanthranilate isomerase: Sbal_2704.
5) Indoleglycerol phosphate <=> L-Tryptophan. L-Serine + Indoleglycerol phosphate <=> L-Tryptophan + D-Glyceraldehyde 3-phosphate + H2O (R02722, EC 4.2.1.20). Catalysed by tryptophan synthase alpha chain: Sbal_2706; tryptophan synthase beta chain: Sbal_2705.

[Glyoxylate cycle (module M00012, complete in this genome)]
1) Acetyl-CoA + Oxaloacetate <=> Citrate. Reaction R00351 (Sbal_2520, Sbal_4048), as in step 1 of module M00009.
2) Citrate <=> cis-Aconitate. Reaction R01325 (Sbal_3905), as in step 2 of module M00009.
3) cis-Aconitate <=> Isocitrate. Reaction R01900 (Sbal_3905), as in step 2 of module M00009.
4) Isocitrate <=> Glyoxylate. Isocitrate <=> Succinate + Glyoxylate (R00479, EC 4.1.3.1). Catalysed by isocitrate/methylisocitrate lyase: Sbal_1317.
5) Acetyl-CoA + Glyoxylate <=> (S)-Malate. (S)-Malate + CoA <=> Acetyl-CoA + H2O + Glyoxylate (R00472, EC 2.3.3.9). Catalysed by malate synthase: Sbal_1316.
6) (S)-Malate <=> Oxaloacetate. Reaction R00342 (Sbal_0609), as in step 10 of module M00009.

[Pyrimidine deoxyribonucleotide biosynthesis, UDP => dTTP (module M00938, complete in this genome)]
1) UDP <=> dUDP. Reaction R02018 (Sbal_2059, Sbal_2058), as in step 7 of module M00053.
2) dUDP <=> dUTP. Reaction R02331 (Sbal_2389), as in step 8 of module M00053.
3) dUTP <=> dUMP. dUTP + H2O <=> dUMP + Diphosphate (R02100, EC 3.6.1.23). Catalysed by dUTP diphosphatase: Sbal_0375.
4) dUMP <=> dTMP. dUMP + 5,10-Methylenetetrahydrofolate <=> Dihydrofolate + dTMP (R02101, EC 2.1.1.45). Catalysed by thymidylate synthase: Sbal_1188.
5) dTMP <=> dTDP. ATP + dTMP <=> ADP + dTDP (R02094, EC 2.7.4.9). Catalysed by dTMP kinase: Sbal_2459.
6) dTDP <=> dTTP. ATP + dTDP <=> ADP + dTTP (R02093, EC 2.7.4.6). Catalysed by nucleoside-diphosphate kinase: Sbal_2389.

[Guanine ribonucleotide biosynthesis, IMP => GDP,GTP (module M00050, complete in this genome)]
1) IMP <=> Xanthosine 5'-phosphate. IMP + NAD+ + H2O <=> Xanthosine 5'-phosphate + NADH + H+ (R01130, EC 1.1.1.205). Catalysed by IMP dehydrogenase: Sbal_2984.
2) Xanthosine 5'-phosphate <=> GMP. ATP + Xanthosine 5'-phosphate + Ammonia <=> AMP + Diphosphate + GMP (R01230, EC 6.3.5.2). Catalysed by GMP synthase (glutamine-hydrolysing): Sbal_2983. Alternatively: ATP + Xanthosine 5'-phosphate + L-Glutamine + H2O <=> AMP + Diphosphate + GMP + L-Glutamate (R01231, EC 6.3.5.2). Catalysed by GMP synthase (glutamine-hydrolysing): Sbal_2983.
3) GMP <=> GDP. ATP + GMP <=> ADP + GDP (R00332, EC 2.7.4.8). Catalysed by guanylate kinase: Sbal_0355.
4) GDP <=> GTP. ATP + GDP <=> ADP + GTP (R00330, EC 2.7.4.6). Catalysed by nucleoside-diphosphate kinase: Sbal_2389.

[Pyrimidine ribonucleotide biosynthesis, UMP => UDP/UTP,CDP/CTP (module M00052, complete in this genome)]
1) UMP <=> UDP. ATP + UMP <=> ADP + UDP (R00158, EC 2.7.4.22). Catalysed by uridylate kinase: Sbal_1452.
2) UDP <=> UTP. ATP + UDP <=> ADP + UTP (R00156, EC 2.7.4.6). Catalysed by nucleoside-diphosphate kinase: Sbal_2389.
3) UTP <=> CTP. ATP + UTP + Ammonia <=> ADP + Orthophosphate + CTP (R00571, EC 6.3.4.2). Catalysed by CTP synthase: Sbal_3128. Alternatively: ATP + UTP + L-Glutamine + H2O <=> ADP + Orthophosphate + CTP + L-Glutamate (R00573, EC 6.3.4.2). Catalysed by CTP synthase: Sbal_3128.
4) CTP <=> CDP. ATP + CDP <=> ADP + CTP (R00570, EC 2.7.4.6). Catalysed by nucleoside-diphosphate kinase: Sbal_2389.

[Tyrosine degradation, tyrosine => homogentisate (module M00044, complete in this genome)]
1) L-Tyrosine <=> 3-(4-Hydroxyphenyl)pyruvate. L-Tyrosine + 2-Oxoglutarate <=> 3-(4-Hydroxyphenyl)pyruvate + L-Glutamate (R00734, EC 2.6.1.1, 2.6.1.57, 2.6.1.9). Catalysed by aspartate aminotransferase: Sbal_2067; histidinol-phosphate aminotransferase: Sbal_2427; aromatic-amino-acid transaminase: Sbal_2215, Sbal_4501.
2) 3-(4-Hydroxyphenyl)pyruvate <=> Homogentisate. 3-(4-Hydroxyphenyl)pyruvate + Oxygen <=> Homogentisate + CO2 (R02521, EC 1.13.11.27). Catalysed by 4-hydroxyphenylpyruvate dioxygenase: Sbal_2616.
3) Homogentisate <=> 4-Maleylacetoacetate. Homogentisate + Oxygen <=> 4-Maleylacetoacetate (R02519, EC 1.13.11.5). Catalysed by homogentisate 1,2-dioxygenase: Sbal_2615.
4) 4-Maleylacetoacetate <=> 4-Fumarylacetoacetate (R03181, EC 5.2.1.2). Catalysed by maleylacetoacetate isomerase: Sbal_1488.
5) 4-Fumarylacetoacetate <=> Acetoacetate + Fumarate. Acetoacetate + Fumarate <=> 4-Fumarylacetoacetate + H2O (R01364, EC 3.7.1.2). Catalysed by fumarylacetoacetate (FAA) hydrolase: Sbal_1487.

[NAD biosynthesis, aspartate => quinolinate => NAD (module M00115, complete in this genome)]
1) L-Aspartate <=> Iminoaspartate. L-Aspartate + Oxygen <=> Iminoaspartate + Hydrogen peroxide (R00481, EC 1.4.3.16). Catalysed by L-aspartate oxidase: Sbal_1194.
2) Iminoaspartate <=> Quinolinate. Quinolinate + 2 H2O + Orthophosphate <=> Iminoaspartate + Glycerone phosphate (R04292, EC 2.5.1.72). Catalysed by quinolinate synthase: Sbal_2219, Sbal_4505.
3) Quinolinate <=> Nicotinate D-ribonucleotide. Nicotinate D-ribonucleotide + Diphosphate + CO2 <=> Quinolinate + 5-Phospho-alpha-D-ribose 1-diphosphate (R03348, EC 2.4.2.19). Catalysed by nicotinate-nucleotide pyrophosphorylase (carboxylating): Sbal_3917.
4) Nicotinate D-ribonucleotide <=> Deamino-NAD+. ATP + Nicotinate D-ribonucleotide <=> Diphosphate + Deamino-NAD+ (R03005, EC 2.7.7.18). Catalysed by nicotinate-nucleotide adenylyltransferase: Sbal_3272.
5) Deamino-NAD+ <=> NAD+. ATP + Deamino-NAD+ + Ammonia <=> AMP + Diphosphate + NAD+ (R00189, EC 6.3.1.5). Catalysed by NAD+ synthase: Sbal_2543.

[Coenzyme A biosynthesis, pantothenate => CoA (module M00120, complete in this genome)]
1) Pantothenate <=> D-4'-Phosphopantothenate. ATP + Pantothenate <=> ADP + D-4'-Phosphopantothenate (R03018, EC 2.7.1.33). Catalysed by type I pantothenate kinase: Sbal_4173.
2) D-4'-Phosphopantothenate <=> (R)-4'-Phosphopantothenoyl-L-cysteine. CTP + D-4'-Phosphopantothenate + L-Cysteine <=> CMP + Diphosphate + (R)-4'-Phosphopantothenoyl-L-cysteine (R04231, EC 6.3.2.5). Catalysed by phosphopantothenoylcysteine decarboxylase / phosphopantothenate---cysteine ligase: Sbal_0376.
3) (R)-4'-Phosphopantothenoyl-L-cysteine <=> Pantetheine 4'-phosphate. (R)-4'-Phosphopantothenoyl-L-cysteine <=> Pantetheine 4'-phosphate + CO2 (R03269, EC 4.1.1.36). Catalysed by phosphopantothenoylcysteine decarboxylase / phosphopantothenate---cysteine ligase: Sbal_0376.
4) Pantetheine 4'-phosphate <=> Dephospho-CoA. ATP + Pantetheine 4'-phosphate <=> Diphosphate + Dephospho-CoA (R03035, EC 2.7.7.3). Catalysed by pantetheine-phosphate adenylyltransferase: Sbal_0068.
5) Dephospho-CoA <=> CoA. ATP + Dephospho-CoA <=> ADP + CoA (R00130, EC 2.7.1.24). Catalysed by dephospho-CoA kinase: Sbal_3922.

[Biotin biosynthesis, pimeloyl-ACP/CoA => biotin (module M00123, complete in this genome)]
1) Pimeloyl-[acyl-carrier protein] <=> 8-Amino-7-oxononanoate. Pimeloyl-[acyl-carrier protein] + L-Alanine <=> 8-Amino-7-oxononanoate + Acyl-carrier protein + CO2 (R10124, EC 2.3.1.47). Catalysed by 8-amino-7-oxononanoate synthase: Sbal_1759.
2) New starting compound: Pimeloyl-CoA <=> 8-Amino-7-oxononanoate. Pimeloyl-CoA + L-Alanine <=> 8-Amino-7-oxononanoate + CoA + CO2 (R03210, EC 2.3.1.47). Catalysed by 8-amino-7-oxononanoate synthase: Sbal_1759.
3) 8-Amino-7-oxononanoate <=> 7,8-Diaminononanoate. S-Adenosyl-L-methionine + 8-Amino-7-oxononanoate <=> S-Adenosyl-4-methylthio-2-oxobutanoate + 7,8-Diaminononanoate (R03231, EC 2.6.1.62). Catalysed by adenosylmethionine---8-amino-7-oxononanoate aminotransferase: Sbal_1757.
4) 7,8-Diaminononanoate <=> Dethiobiotin. ATP + 7,8-Diaminononanoate + CO2 <=> ADP + Orthophosphate + Dethiobiotin (R03182, EC 6.3.3.3). Catalysed by dethiobiotin synthetase: Sbal_1761.
5) Dethiobiotin <=> Biotin. Dethiobiotin + Sulfur donor + 2 S-Adenosyl-L-methionine + 2 e- + 2 H+ <=> Biotin + 2 L-Methionine + 2 5'-Deoxyadenosine (R01078, EC 2.8.1.6). Catalysed by biotin synthase: Sbal_1758.

[Molybdenum cofactor biosynthesis, GTP => molybdenum cofactor (module M00880, complete in this genome)]
1) GTP <=> (8S)-3',8-Cyclo-7,8-dihydroguanosine 5'-triphosphate. GTP + S-Adenosyl-L-methionine + Reduced acceptor <=> (8S)-3',8-Cyclo-7,8-dihydroguanosine 5'-triphosphate + 5'-Deoxyadenosine + L-Methionine + Acceptor (R09394, EC 4.1.99.22). Catalysed by GTP 3',8-cyclase: Sbal_0077, Sbal_0284.
2) (8S)-3',8-Cyclo-7,8-dihydroguanosine 5'-triphosphate <=> Precursor Z. (8S)-3',8-Cyclo-7,8-dihydroguanosine 5'-triphosphate + H2O <=> Precursor Z + Diphosphate (R11372, EC 4.6.1.17). Catalysed by cyclic pyranopterin monophosphate synthase: Sbal_0285.
3) Precursor Z <=> Molybdopterin. Precursor Z + 2 Thiocarboxy-[sulfur-carrier protein] <=> Molybdopterin + 2 Sulfur-carrier protein (R09395, EC 2.8.1.12). Catalysed by molybdopterin synthase catalytic subunit: Sbal_0287.
4) Molybdopterin <=> Adenylated molybdopterin. ATP + Molybdopterin <=> Diphosphate + Adenylated molybdopterin (R09726, EC 2.7.7.75). Catalysed by molybdopterin adenylyltransferase: Sbal_4284.
5) Adenylated molybdopterin <=> Molybdoenzyme molybdenum cofactor. Adenylated molybdopterin + Molybdate <=> Molybdoenzyme molybdenum cofactor + AMP + H2O (R09735, EC 2.10.1.1). Catalysed by molybdopterin molybdotransferase: Sbal_0078, Sbal_4223.

[Adenine ribonucleotide biosynthesis, IMP => ADP,ATP (module M00049, complete in this genome)]
1) IMP <=> N6-(1,2-Dicarboxyethyl)-AMP. GTP + IMP + L-Aspartate <=> GDP + Orthophosphate + N6-(1,2-Dicarboxyethyl)-AMP (R01135, EC 6.3.4.4). Catalysed by adenylosuccinate synthase: Sbal_3193, Sbal_3649.
2) N6-(1,2-Dicarboxyethyl)-AMP <=> AMP. N6-(1,2-Dicarboxyethyl)-AMP <=> Fumarate + AMP (R01083, EC 4.3.2.2). Catalysed by adenylosuccinate lyase: Sbal_2480.
3) AMP <=> ADP. ATP + AMP <=> 2 ADP (R00127, EC 2.7.4.3). Catalysed by adenylate kinase: Sbal_2546.
4) ADP <=> ATP. ATP + NDP <=> ADP + Nucleoside triphosphate (R00331, EC 2.7.4.6). Catalysed by nucleoside-diphosphate kinase: Sbal_2389.

[CMP-KDO biosynthesis, ribulose-5P => CMP-KDO (module M00063, complete in this genome)]
1) D-Ribulose 5-phosphate <=> D-Arabinose 5-phosphate. D-Arabinose 5-phosphate <=> D-Ribulose 5-phosphate (R01530, EC 5.3.1.13). Catalysed by arabinose-5-phosphate isomerase: Sbal_3663.
2) D-Arabinose 5-phosphate <=> 3-Deoxy-D-manno-octulosonate 8-phosphate. 3-Deoxy-D-manno-octulosonate 8-phosphate + Orthophosphate <=> Phosphoenolpyruvate + D-Arabinose 5-phosphate + H2O (R03254, EC 2.5.1.55). Catalysed by 2-dehydro-3-deoxyphosphooctonate aldolase (KDO 8-P synthase): Sbal_0703.
3) 3-Deoxy-D-manno-octulosonate 8-phosphate <=> 3-Deoxy-D-manno-octulosonate. 3-Deoxy-D-manno-octulosonate 8-phosphate + H2O <=> 3-Deoxy-D-manno-octulosonate + Orthophosphate (R03350, EC 3.1.3.45). Catalysed by 3-deoxy-D-manno-octulosonate 8-phosphate phosphatase (KDO 8-P phosphatase): Sbal_3664.
4) 3-Deoxy-D-manno-octulosonate <=> CMP-3-deoxy-D-manno-octulosonate. CTP + 3-Deoxy-D-manno-octulosonate <=> Diphosphate + CMP-3-deoxy-D-manno-octulosonate (R03351, EC 2.7.7.38). Catalysed by 3-deoxy-manno-octulosonate cytidylyltransferase (CMP-KDO synthetase): Sbal_2375.

[C1-unit interconversion, prokaryotes (module M00140, complete in this genome)]
1) Tetrahydrofolate <=> 5,10-Methylenetetrahydrofolate. 5,10-Methylenetetrahydrofolate + Glycine + H2O <=> Tetrahydrofolate + L-Serine (R00945, EC 2.1.2.1). Catalysed by glycine hydroxymethyltransferase: Sbal_3162.
2) 5,10-Methylenetetrahydrofolate <=> 5,10-Methenyltetrahydrofolate. 5,10-Methylenetetrahydrofolate + NADP+ <=> 5,10-Methenyltetrahydrofolate + NADPH (R01220, EC 1.5.1.5). Catalysed by methylenetetrahydrofolate dehydrogenase (NADP+) / methenyltetrahydrofolate cyclohydrolase: Sbal_1602.
3) 5,10-Methenyltetrahydrofolate <=> 10-Formyltetrahydrofolate. 5,10-Methenyltetrahydrofolate + H2O <=> 10-Formyltetrahydrofolate + H+ (R01655, EC 3.5.4.9). Catalysed by methylenetetrahydrofolate dehydrogenase (NADP+) / methenyltetrahydrofolate cyclohydrolase: Sbal_1602.
4) 10-Formyltetrahydrofolate <=> Tetrahydrofolate. Tetrahydrofolate + Formate + ATP <=> ADP + Orthophosphate + 10-Formyltetrahydrofolate (R00943, EC 6.3.4.3). Catalysed by formate--tetrahydrofolate ligase: Sbal_0520.

[Histidine degradation, histidine => N-formiminoglutamate => glutamate (module M00045, complete in this genome)]
1) L-Histidine <=> Urocanate. L-Histidine <=> Urocanate + Ammonia (R01168, EC 4.3.1.3). Catalysed by histidine ammonia-lyase: Sbal_0336, Sbal_4251.
2) Urocanate <=> 4-Imidazolone-5-propanoate. 4-Imidazolone-5-propanoate <=> Urocanate + H2O (R02914, EC 4.2.1.49). Catalysed by urocanate hydratase: Sbal_4252.
3) 4-Imidazolone-5-propanoate <=> N-Formimino-L-glutamate. 4-Imidazolone-5-propanoate + H2O <=> N-Formimino-L-glutamate (R02288, EC 3.5.2.7). Catalysed by imidazolonepropionase: Sbal_4254.
4) N-Formimino-L-glutamate <=> N-Formyl-L-glutamate. Reaction R02286. No gene is listed for this step.
5) N-Formyl-L-glutamate <=> L-Glutamate. Reaction R00525. No gene is listed for this step.
- Alternative to steps 4-5: N-Formimino-L-glutamate <=> L-Glutamate. N-Formimino-L-glutamate + H2O <=> L-Glutamate + Formamide (R02285, EC 3.5.3.8). Catalysed by formiminoglutamase: Sbal_3894.

[Entner-Doudoroff pathway, glucose-6P => glyceraldehyde-3P + pyruvate (module M00008, complete in this genome)]
1) beta-D-Glucose 6-phosphate <=> D-Glucono-1,5-lactone 6-phosphate. Reaction R02736 (Sbal_2241, Sbal_4527), as in step 1 of module M00004.
2) D-Glucono-1,5-lactone 6-phosphate <=> 6-Phospho-D-gluconate. Reaction R02035 (Sbal_2240, Sbal_4526), as in step 2 of module M00004.
3) 6-Phospho-D-gluconate <=> 2-Dehydro-3-deoxy-6-phospho-D-gluconate. 6-Phospho-D-gluconate <=> 2-Dehydro-3-deoxy-6-phospho-D-gluconate + H2O (R02036, EC 4.2.1.12). Catalysed by phosphogluconate dehydratase: Sbal_2239, Sbal_4525.
4) 2-Dehydro-3-deoxy-6-phospho-D-gluconate <=> D-Glyceraldehyde 3-phosphate + Pyruvate (R05605, EC 4.1.2.14). Catalysed by 2-dehydro-3-deoxyphosphogluconate aldolase / (4S)-4-hydroxy-2-oxoglutarate aldolase: Sbal_2238, Sbal_4524.

[Assimilatory sulfate reduction, sulfate => H2S (module M00176, complete in this genome)]
1) Sulfate <=> Adenylyl sulfate. ATP + Sulfate <=> Diphosphate + Adenylyl sulfate (R00529, EC 2.7.7.4). Catalysed by sulfate adenylyltransferase subunit 1: Sbal_3407; sulfate adenylyltransferase subunit 2: Sbal_3408.
2) Adenylyl sulfate <=> 3'-Phosphoadenylyl sulfate. ATP + Adenylyl sulfate <=> ADP + 3'-Phosphoadenylyl sulfate (R00509, EC 2.7.1.25). Catalysed by adenylylsulfate kinase: Sbal_3405.
3) 3'-Phosphoadenylyl sulfate <=> Sulfite. Thioredoxin + 3'-Phosphoadenylyl sulfate <=> Thioredoxin disulfide + Sulfite + Adenosine 3',5'-bisphosphate (R02021, EC 1.8.4.8). Catalysed by phosphoadenosine phosphosulfate reductase: Sbal_3414.
4) Sulfite <=> Hydrogen sulfide. Hydrogen sulfide + 3 NADP+ + 3 H2O <=> Sulfite + 3 NADPH + 3 H+ (R00858, EC 1.8.1.2). Catalysed by sulfite reductase (NADPH) flavoprotein alpha-component: Sbal_3416; sulfite reductase (NADPH) hemoprotein beta-component: Sbal_3415.

[Glycine cleavage system (module M00621, complete in this genome)]
1) Glycine + Lipoylprotein <=> [Protein]-S8-aminomethyldihydrolipoyllysine + CO2 (R03425, EC 1.4.4.2). Catalysed by glycine cleavage system P protein (glycine dehydrogenase): Sbal_0619.
2) [Protein]-S8-aminomethyldihydrolipoyllysine + Tetrahydrofolate <=> Dihydrolipoylprotein + 5,10-Methylenetetrahydrofolate + Ammonia (R04125, EC 2.1.2.10). Catalysed by glycine cleavage system T protein (aminomethyltransferase): Sbal_0617.
3) Dihydrolipoylprotein <=> Lipoylprotein. Dihydrolipoylprotein + NAD+ <=> Lipoylprotein + NADH + H+ (R03815, EC 1.8.1.4). Catalysed by dihydrolipoyl dehydrogenase: Sbal_3911.
4) From the substrate of step 2: Glycine + Tetrahydrofolate <=> Ammonia + 5,10-Methylenetetrahydrofolate. Glycine + Tetrahydrofolate + NAD+ <=> 5,10-Methylenetetrahydrofolate + Ammonia + CO2 + NADH + H+ (R01221, EC 1.4.1.27). Catalysed by glycine cleavage system P protein (glycine dehydrogenase): Sbal_0619; dihydrolipoyl dehydrogenase: Sbal_3911; glycine cleavage system T protein (aminomethyltransferase): Sbal_0617; glycine cleavage system H protein: Sbal_0618.

[Leucine biosynthesis, 2-oxoisovalerate => 2-oxoisocaproate (module M00432, complete in this genome)]
1) 3-Methyl-2-oxobutanoic acid + Acetyl-CoA <=> alpha-Isopropylmalate. alpha-Isopropylmalate + CoA <=> Acetyl-CoA + 3-Methyl-2-oxobutanoic acid + H2O (R01213, EC 2.3.3.13). Catalysed by 2-isopropylmalate synthase: Sbal_0386.
2) alpha-Isopropylmalate => (2R,3S)-3-Isopropylmalate. alpha-Isopropylmalate <=> 2-Isopropylmaleate + H2O (R03968, EC 4.2.1.33). Catalysed by 3-isopropylmalate/(R)-2-methylmalate dehydratase large subunit: Sbal_0388; 3-isopropylmalate/(R)-2-methylmalate dehydratase small subunit: Sbal_0389. Then: (2R,3S)-3-Isopropylmalate <=> 2-Isopropylmaleate + H2O (R04001, EC 4.2.1.33). Catalysed by 3-isopropylmalate/(R)-2-methylmalate dehydratase large subunit: Sbal_0388; 3-isopropylmalate/(R)-2-methylmalate dehydratase small subunit: Sbal_0389.
3) (2R,3S)-3-Isopropylmalate <=> 4-Methyl-2-oxopentanoate. (2R,3S)-3-Isopropylmalate + NAD+ <=> (2S)-2-Isopropyl-3-oxosuccinate + NADH + H+ (R04426, EC 1.1.1.85). Catalysed by 3-isopropylmalate dehydrogenase: Sbal_0387. Then: 4-Methyl-2-oxopentanoate + CO2 <=> (2S)-2-Isopropyl-3-oxosuccinate (R01652). Non-enzymatic.

[dTDP-L-Rha biosynthesis, Glc-1P => dTDP-L-Rha (module M00793, complete in this genome)]
1) D-Glucose 1-phosphate <=> dTDP-glucose. dTTP + D-Glucose 1-phosphate <=> Diphosphate + dTDP-glucose (R02328, EC 2.7.7.24). Catalysed by glucose-1-phosphate thymidylyltransferase: Sbal_2866, Sbal_2889.
2) dTDP-glucose <=> dTDP-4-oxo-6-deoxy-D-glucose. dTDP-glucose <=> dTDP-4-oxo-6-deoxy-D-glucose + H2O (R06513, EC 4.2.1.46). Catalysed by dTDP-glucose 4,6-dehydratase: Sbal_2890.
3) dTDP-4-oxo-6-deoxy-D-glucose <=> dTDP-4-dehydro-beta-L-rhamnose (R06514, EC 5.1.3.13). Catalysed by dTDP-4-dehydrorhamnose 3,5-epimerase: Sbal_2865, Sbal_2887.
4) dTDP-4-dehydro-beta-L-rhamnose <=> dTDP-L-rhamnose. dTDP-L-rhamnose + NADP+ <=> dTDP-4-dehydro-beta-L-rhamnose + NADPH + H+ (R02777, EC 1.1.1.133). Catalysed by dTDP-4-dehydrorhamnose reductase: Sbal_1473, Sbal_2888.

[Glycogen biosynthesis, glucose-1P => glycogen/starch (module M00854, complete in this genome)]
1) D-Glucose 1-phosphate <=> UDP-glucose. UTP + D-Glucose 1-phosphate <=> Diphosphate + UDP-glucose (R00289, EC 2.7.7.9). Catalysed by UTP--glucose-1-phosphate uridylyltransferase: Sbal_1483.
